EMBL GEMs Lactobacillus jensenii SNUV360: Glycine and Serine Metabolism
Organism: Lactobacillus jensenii SNUV360
7 reactions and 6 genes.
The model file names no subsystems; reactions are grouped by the subsystem or pathway that their identifiers have in BiGG, VMH, KEGG or MetaCyc, so a group may be only a fragment of its pathway.

1. Alanine glyoxylate aminotransferase  irreversible (AGTi), EC 2.6.1.44
   L-Alanine + Glyoxylate <=> Glycine + Pyruvate  (cytosol)

2. Glycine hydroxymethyltransferase, reversible (GHMT2r), EC 2.1.2.1
   L-Serine + 5,6,7,8-Tetrahydrofolate <=> Glycine + H2O + 5,10-Methylenetetrahydrofolate  (cytosol)
   Genes: glyA

3. D-serine dehydrogenase (DSERDHr)
   NADP+ + D-Serine <=> 2-Aminomalonate semialdehyde + H+ + NADPH  (cytosol)
   Genes: BUE77_RS05560

4. L-serine dehydrogenase (LSERDHr), EC 1.1.1.276
   NADP+ + L-Serine <=> 2-Aminomalonate semialdehyde + H+ + NADPH  (cytosol)
   Genes: BUE77_RS05560

5. Glycerate kinase (GLYCK2), EC 2.7.1.31
   ATP + (R)-Glycerate => D-Glycerate 2-phosphate + ADP + H+  (cytosol)
   Genes: BUE77_RS05140

6. L-serine deaminase (SERD_L), EC 4.3.1.19
   L-Serine => Ammonium + Pyruvate  (cytosol)
   Genes: sdaAA and sdaAB

7. L-threonine dehydrogenase (THRD), EC 1.1.1.103
   NAD+ + L-Threonine => L-2-Amino-3-oxobutanoate + H+ + NADH  (cytosol)
   Genes: BUE77_RS05365